A KEGG organism pathway
Organism: Enterobacter cloacae ECNIH4 (Prokaryotes > Bacteria > Enterobacteria > Enterobacter)
The steps and any description are KEGG's general ones. This genome's genes are matched to them by orthology.

[Genes]
  ECNIH4_04665: RNA pyrophosphohydrolase [K08311; EC 3.6.1.-]
  rne (ECNIH4_14145): ribonuclease E [K08300; EC 3.1.26.12]
  ECNIH4_21995: ATP-dependent RNA helicase RhlB [K03732; EC 5.6.2.7]
  eno (ECNIH4_04880): enolase [K01689; EC 4.2.1.11]
  ECNIH4_03095: polynucleotide phosphorylase/polyadenylase [K00962; EC 2.7.7.8]
  ECNIH4_15710: ATP-dependent RNA helicase RhlE [K11927; EC 5.6.2.7]
  ECNIH4_20735: exoribonuclease R [K12573; EC 3.1.13.1]
  ECNIH4_03105: DEAD/DEAH box helicase [K05592; EC 5.6.2.7]
  ECNIH4_21820: ATP-dependent DNA helicase RecQ [K03654; EC 5.6.2.4]
  rho (ECNIH4_21985): transcription termination factor Rho [K03628]
  ECNIH4_22305: 6-phosphofructokinase [K00850; EC 2.7.1.11]
  dnaK (ECNIH4_19450): molecular chaperone DnaK [K04043]
  groEL (ECNIH4_20935): molecular chaperone GroEL [K04077; EC 5.6.1.7]
  hfq (ECNIH4_20770): RNA-binding protein Hfq [K03666]
  ECNIH4_06455: polyphosphate kinase [K00937; EC 2.7.4.1]
  ECNIH4_11350: polyphosphate kinase [K22468; EC 2.7.4.34]
  pcnB (ECNIH4_18840): poly(A) polymerase I [K00970; EC 2.7.7.19]

The pathway described above: RNA degradation - Enterobacter cloacae ECNIH4
KEGG pathway ecln03018
Class: Genetic Information Processing > Folding, sorting and degradation
